A KEGG organism pathway
Organism: Burkholderia mallei ATCC 23344 (Prokaryotes > Bacteria > Betaproteobacteria > Burkholderia)
Genes are placed on KEGG's reference pathway by orthology. The organism may not use every step.

Reactions
UDP-glucose => UDP-glucuronate. UDP-glucose + H2O + 2 NAD+ <=> UDP-glucuronate + 2 NADH + 2 H+ (R00286, EC 1.1.1.22). Catalysed by UDPglucose 6-dehydrogenase: ugd (BMA0423).
L-Gulonate <=> L-Gulono-1,4-lactone. L-Gulono-1,4-lactone + H2O <=> L-Gulonate (R02933, EC 3.1.1.17). Catalysed by gluconolactonase: BMAA0036.
D-Glucuronolactone <=> D-Glucarate. D-Glucuronolactone + NAD+ + 2 H2O <=> D-Glucarate + NADH + H+ (R02957, EC 1.2.1.3). Catalysed by aldehyde dehydrogenase (NAD+): BMA0735, aldA (BMA1306).
2,5-Dioxopentanoate <=> 2-Oxoglutarate. 2,5-Dioxopentanoate + NADP+ + H2O <=> 2-Oxoglutarate + NADPH + H+ (R00264, EC 1.2.1.26, 1.2.1.3). Catalysed by aldehyde dehydrogenase (NAD+): BMA0735, aldA; 2,5-dioxopentanoate dehydrogenase: BMAA0035, BMAA1422.
5-Dehydro-4-deoxy-D-glucarate <=> 2-Hydroxy-3-oxopropanoate + Pyruvate. 5-Dehydro-4-deoxy-D-glucarate <=> Pyruvate + 2-Hydroxy-3-oxopropanoate (R02754, EC 4.1.2.20). Catalysed by 2-dehydro-3-deoxyglucarate aldolase: BMA0156.
2-Hydroxy-3-oxopropanoate + Pyruvate <=> 2-Dehydro-3-deoxy-D-glucarate (R03277, EC 4.1.2.20). Catalysed by 2-dehydro-3-deoxyglucarate aldolase: BMA0156.
L-Arabinono-1,4-lactone <=> L-Arabinonate. L-Arabinono-1,4-lactone + H2O <=> L-Arabinonate (R02526, EC 3.1.1.15). Catalysed by L-arabinonolactonase: BMAA0622.

Name of this pathway: Ascorbate and aldarate metabolism - Burkholderia mallei ATCC 23344
KEGG pathway bma00053
Class: Metabolism > Carbohydrate metabolism
